Exchange and demand reactions in an organism or community that the file does not name
Subsystem of m_model_modified (jdtibochab/coralme-models), a genome-scale metabolic model of an organism or community that the file does not name. It holds 5 reactions.

Boundary reactions, cytosol, both ways: dpm.
Boundary reactions, extracellular space, leaves the system: D-Glucose.
Boundary reactions, extracellular space, both ways: lipoate; preq1.
Boundary reactions, cytosol, leaves the system: 5'-deoxyribose.